Biotin metabolism in an organism or community that the file does not name
Subsystem of seed_model_SEED_model (FarukEfe/McMasterU-iGEM-2025-Modelling), a genome-scale metabolic model of an organism or community that the file does not name. It holds 3 reactions.
The model file names no subsystems; reactions are grouped by the subsystem or pathway that their identifiers have in BiGG, VMH, KEGG or MetaCyc, so a group may be only a fragment of its pathway.

reaction | equation | compartment | EC | gene rule | PMID
6 Carboxyhexanoyl CoA L alanine C carboxyhexanoyltransferase decarboxylating | L-Alanine + H+ + Pimeloyl-CoA → CoA + CO2 + 8-Amino-7-oxononanoate | cytosol_0 | 2.3.1.47 | unknown gene | -
S-Adenosyl-L-methionine:8-amino-7-oxononanoate aminotransferase | S-Adenosyl-L-methionine + 8-Amino-7-oxononanoate ⇌ 7-8-Diaminononanoate + S-Adenosyl-4-methylthio-2-oxobutanoate | mitochondria_0 | 2.6.1.62 | unknown gene | -
7,8-Diaminononanoate:carbon-dioxide cyclo-ligase | ATP + CO2 + 7-8-Diaminononanoate → ADP + Phosphate + 3 H+ + Dethiobiotin | mitochondria_0 | 6.3.3.3 | unknown gene | -